Pathway: Biosynthesis of vancomycin group antibiotics - Hydrogenophaga sp. ANAO-22
KEGG pathway hyda01055
Organism: Hydrogenophaga sp. ANAO-22 (Prokaryotes > Bacteria > Betaproteobacteria > Hydrogenophaga)
The steps and any description are KEGG's general ones. This genome's genes are matched to them by orthology.
Class: Metabolism > Metabolism of terpenoids and polyketides

Reactions
* dTDP-glucose => dTDP-4-oxo-6-deoxy-D-glucose. dTDP-glucose <=> dTDP-4-oxo-6-deoxy-D-glucose + H2O (R06513, EC 4.2.1.46). Catalysed by dTDP-glucose 4,6-dehydratase: rfbB (ABSY19_12815).
* (S)-4-Hydroxymandelate => 4-Hydroxyphenylglyoxylate. (S)-4-Hydroxymandelate + Oxygen <=> 4-Hydroxyphenylglyoxylate + Hydrogen peroxide (R06633, EC 1.1.3.46). Catalysed by 4-hydroxymandelate oxidase: ABSY19_25105.
